One subsystem of AGORA2 Streptococcus pneumoniae GA49138, a genome-scale metabolic model of Streptococcus pneumoniae GA49138, version 2.01: 3 reactions and 4 genes.

1. prephenate dehydrogenase, EC 1.3.1.12
   NAD+ + Prephenate => 3-(4-hydroxyphenyl)pyruvate + CO2 + NADH  (cytosol)
   Genes: 760851.3.1289_15.peg

2. Tyrosine Transaminase, EC 2.6.1.1, 2.6.1.5, 2.6.1.57, 2.6.1.9
   2-Oxoglutarate + L-tyrosine <=> 3-(4-hydroxyphenyl)pyruvate + L-glutamate  (cytosol)
   Genes: 760851.3.1459_21.peg or 760851.3.21_18.peg

3. PrephenateNADP+ oxidoreductase(decarboxylating), EC 1.3.1.13
   NADP+ + Prephenate => 3-(4-hydroxyphenyl)pyruvate + CO2 + NADPH  (cytosol)
   Genes: SPAR110_RS09405

Subsystem: Tyrosine metabolism